Tyrosine, Tryptophan, and Phenylalanine Metabolism in an organism or community that the file does not name
Subsystem of iCTH669 (jonathanrsr/ChE-411-Project), a genome-scale metabolic model of an organism or community that the file does not name. It holds 13 reactions and 18 genes.
The model file names no subsystems; reactions are grouped by the subsystem or pathway that their identifiers have in BiGG, VMH, KEGG or MetaCyc, so a group may be only a fragment of its pathway.

1. Phenylalanine transaminase, EC 2.6.1.1, 2.6.1.5, 2.6.1.9, 2.6.1.57
   2 Oxoglutarate c + L Phenylalanine c <-> L Glutamate c + Phenylpyruvate_c  (cytosol)
   Genes: GenBank_aminotransferase_class_I_and_II_Clo1313_1467 or GenBank_aminotransferase_class_I_and_II_Clo1313_1657 or GenBank_histidinol__phosphate_aminotransferase_Clo1313_0424 or GenBank_histidinol__phosphate_aminotransferase_Clo1313_1619

2. Tyrosine transaminase, EC 2.6.1.1, 2.6.1.5, 2.6.1.9, 2.6.1.57
   2 Oxoglutarate c + L Tyrosine c <-> p hydroxyphenylpyruvate c + L Glutamate c  (cytosol)
   Genes: GenBank_aminotransferase_class_I_and_II_Clo1313_1467 or GenBank_aminotransferase_class_I_and_II_Clo1313_1657 or GenBank_histidinol__phosphate_aminotransferase_Clo1313_0424 or GenBank_histidinol__phosphate_aminotransferase_Clo1313_1619

3. Anthranilate synthase, EC 4.1.3.27
   Chorismate_c + L Glutamine c -> Anthranilate_c + L Glutamate c + H plus c + Pyruvate_c  (cytosol)
   Genes: GenBank_glutamine_amidotransferase_of_anthranilate_synthase_Clo1313_1345

4. Anthranilate phosphoribosyltransferase, EC 2.4.2.18
   Anthranilate_c + 5-Phospho-alpha-D-ribose 1-diphosphate -> H plus c + PPi_c + N 5 phosphoribosyl anthranilate c  (cytosol)
   Genes: GenBank_anthranilate_phosphoribosyltransferase_Clo1313_1346

5. Prephenate dehydratase, EC 4.2.1.51, 4.2.1.91
   H plus c + Prephenate_c -> CO2_c + H2O_c + Phenylpyruvate_c  (cytosol)
   Genes: GenBank_Prephenate_dehydratase_Clo1313_2933

6. Quinate dehydrogenase, EC 1.1.1.24, 1.1.1.282
   5 Dehydroquinate c + H plus c + NADH_c -> NAD_c + Quinate_c  (cytosol)
   Genes: GenBank_shikimate_5__dehydrogenase_Clo1313_1366

7. Prephenate dehydrogenase, EC 1.3.1.12
   NAD_c + Prephenate_c -> p hydroxyphenylpyruvate c + CO2_c + NADH_c  (cytosol)
   Genes: GenBank_Prephenate_dehydrogenase_Clo1313_2469

8. Indole-3-glycerol-phosphate synthase, EC 4.1.1.48
   1 2 carboxyphenylamino 1 deoxyribulose 5 phosphate c + H plus c -> Indoleglycerol phosphate c + CO2_c + H2O_c  (cytosol)
   Genes: GenBank_Indole__3__glycerol__phosphate_synthase_Clo1313_1347

9. Tryptophan synthase (indoleglycerol phosphate), EC 4.1.2.8, 4.2.1.20
   Indoleglycerol phosphate c -> Glyceraldehyde3 phosphate c + indol_c  (cytosol)
   Genes: GenBank_tryptophan_synthase,_beta_subunit_Clo1313_0836 or GenBank_tryptophan_synthase,_alpha_subunit_Clo1313_0837 or GenBank_pyridoxal__phosphate_dependent_TrpB__like_enzyme_Clo1313_1046

10. Tryptophan synthase (indole), EC 4.2.1.20
   indol_c + L Serine c -> H2O_c + L Tryptophan c  (cytosol)
   Genes: GenBank_tryptophan_synthase,_beta_subunit_Clo1313_0836 or GenBank_tryptophan_synthase,_alpha_subunit_Clo1313_0837 or GenBank_pyridoxal__phosphate_dependent_TrpB__like_enzyme_Clo1313_1046

11. Chorismate mutase, EC 5.4.99.5
   Chorismate_c -> Prephenate_c  (cytosol)
   Genes: GenBank_amino_acid__binding_ACT_domain_protein_Clo1313_0871 or GenBank_chorismate_mutase_Clo1313_1513

12. 3-dehydroquinate synthase, EC 4.2.3.4
   DAHP_c -> 5 Dehydroquinate c + Phosphate_c  (cytosol)
   Genes: GenBank_3__dehydroquinate_synthase_Clo1313_1435

13. 3-phosphoshikimate 1-carboxyvinyltransferase, EC 2.5.1.19
   Phosphoenolpyruvate_c + 3 phosphoshikimate c -> 5 O 1 Carboxyvinyl 3 phosphoshikimate c + Phosphate_c  (cytosol)
   Genes: GenBank_3__phosphoshikimate_1__carboxyvinyltransferase_Clo1313_0636 or GenBank_3__phosphoshikimate_1__carboxyvinyltransferase_Clo1313_2470

Genes: GenBank_tryptophan_synthase,_beta_subunit_Clo1313_0836, GenBank_tryptophan_synthase,_alpha_subunit_Clo1313_0837, GenBank_pyridoxal__phosphate_dependent_TrpB__like_enzyme_Clo1313_1046, GenBank_aminotransferase_class_I_and_II_Clo1313_1467, GenBank_aminotransferase_class_I_and_II_Clo1313_1657, GenBank_histidinol__phosphate_aminotransferase_Clo1313_0424, GenBank_histidinol__phosphate_aminotransferase_Clo1313_1619, GenBank_glutamine_amidotransferase_of_anthranilate_synthase_Clo1313_1345, GenBank_anthranilate_phosphoribosyltransferase_Clo1313_1346, GenBank_Prephenate_dehydratase_Clo1313_2933, GenBank_amino_acid__binding_ACT_domain_protein_Clo1313_0871, GenBank_chorismate_mutase_Clo1313_1513, GenBank_Prephenate_dehydrogenase_Clo1313_2469, GenBank_shikimate_5__dehydrogenase_Clo1313_1366, GenBank_3__dehydroquinate_synthase_Clo1313_1435, GenBank_3__phosphoshikimate_1__carboxyvinyltransferase_Clo1313_0636, GenBank_3__phosphoshikimate_1__carboxyvinyltransferase_Clo1313_2470, GenBank_Indole__3__glycerol__phosphate_synthase_Clo1313_1347